Phenylalanine, tyrosine and tryptophan biosynthesis in Ruthenibacterium lactatiformans
Subsystem of 1550024.413 (emmamglass/ProbioticsAndWomensHealth), a genome-scale metabolic model of Ruthenibacterium lactatiformans. It holds 14 reactions and 18 genes.
The model file names no subsystems; reactions are grouped by the subsystem or pathway that their identifiers have in BiGG, VMH, KEGG or MetaCyc, so a group may be only a fragment of its pathway.
The model names genes by KEGG entries, such as mdv:C5Q96_00430. These are probably homologs, not this organism's own genes.

- Oxaloacetate + Pretyrosine ⇌ L-Aspartate + Prephenate in the cytosol. L-arogenate:2-oxoglutarate aminotransferase (EC 2.6.1.57, 2.6.1.78), encoded by mdv:C5Q96_00430.
- H+ + Prephenate → H2O + CO2 + Phenylpyruvate in the cytosol. Prephenate Dehydratase (EC 4.2.1.51, 4.2.1.91), encoded by nal:B005_0259 or ypo:BZ17_1767 or fpa:FPR_10650 or ful:C4N20_13790.
- NAD + Prephenate → NADH + CO2 + p-hydroxyphenylpyruvate in the cytosol. Prephenate Dehydrogenase (EC 1.3.1.12), encoded by ful:C4N20_04690.
- D-Erythrose4-phosphate + H2O + Phosphoenolpyruvate → DAHP + Phosphate in the cytosol. Dahpsyn-Rxn.N (EC 2.5.1.54, 4.1.2.15), encoded by erb:A4V01_12115 or bprs:CK3_22560.
- DAHP → Phosphate + 5-Dehydroquinate in the cytosol. 3-Dehydroquinate-Synthase-Rxn.D (EC 4.2.3.4), encoded by fpa:FPR_10640.
- 5-Dehydroquinate ⇌ 3-Dehydroshikimate + H2O in the cytosol. 3-DEHYDROQUINATE-DEHYDRATASE-RXN (EC 4.2.1.10), encoded by caer:CSV91_03675.
- 3-Dehydroshikimate → Protocatechuate + H2O in the cytosol. 3-Dehydroshikimate hydro-lyase (EC 4.2.1.118), encoded by anr:Ana3638_20680.
- Shikimate + NADP ⇌ NADPH + H+ + 3-Dehydroshikimate in the cytosol. Shikimate 5-Dehydrogenase (EC 1.1.1.25, 1.1.1.282), encoded by fpla:A4U99_01790 or fpa:FPR_10620 or ptp:RCA23_c30470.
- 3-phosphoshikimate + Phosphoenolpyruvate → 5-O--1-Carboxyvinyl-3-phosphoshikimate + Phosphate in the cytosol. 3-Phosphoshikimate 1-Carboxyvinyltransferase (EC 2.5.1.19), encoded by fpra:CG447_07945.
- 5-O--1-Carboxyvinyl-3-phosphoshikimate → Phosphate + Chorismate in the cytosol. Chorismate Synthase (EC 4.2.3.5), encoded by fpra:CG447_07965.
- Chorismate → Prephenate in the cytosol. Chorismate Mutase (EC 5.4.99.5), encoded by fpra:CG447_02575 or fpa:FPR_10650.
- L-Glutamine + Chorismate → Anthranilate + Pyruvate + L-Glutamate + H+ in the cytosol. ANS (EC 4.1.3.27), encoded by sen:SACE_5354.
- NH3 + Chorismate → H2O + Pyruvate + H+ + Anthranilate in the cytosol. Chorismate Pyruvate-Lyase (Amino-Accepting; Anthranilate-Forming) (EC 4.1.3.27), encoded by sen:SACE_5354.
- H+ + Pretyrosine → H2O + CO2 + L-Phenylalanine in the cytosol. L-Arogenate hydro-lyase (decarboxylating) (EC 4.2.1.51, 4.2.1.91), encoded by nal:B005_0259 or ypo:BZ17_1767 or fpa:FPR_10650 or ful:C4N20_13790.